SRR9206459.asm1 (Gibbons-Lab/2021_microbiome_course_data): Reactions with no subsystem
Organism: an organism or community that the file does not name
28 reactions and 21 genes.

1. Aryl alcohol dehydrogenase (AALDH)
   NADH + Phenylacetaldehyde <=> NAD+ + Phenylethyl alcohol  (cytosol)

2. Phosphoribosylaminoimidazole carboxylase (AIRCra)
   5-amino-1-(5-phospho-D-ribosyl)imidazole + ATP + CO2 + H2O => 5-Carboxyamino-1-(5-phospho-D-ribosyl)imidazole + ADP + 2 H+ + Phosphate  (cytosol)
   Genes: k141_2_21

3. Phosphoribosylaminoimidazole carboxymutase (AIRCrb)
   5-Carboxyamino-1-(5-phospho-D-ribosyl)imidazole => 5-amino-1-(5-phospho-D-ribosyl)imidazole-4-carboxylate  (cytosol)
   Genes: k141_2_22

4. L-aspartate oxidase (deaminating; oxaloacetate) (ASPO5_2)
   L-Aspartate + H2O + O2 => Hydrogen peroxide + H+ + Ammonia + Oxaloacetate  (cytosol)
   Genes: k141_48_239

5. Catalase  periplasm (CATpp)
   2 Hydrogen peroxide => 2 H2O + O2  (periplasm)
   Genes: k141_60_38

6. CTP synthase (NH3) (CTPS1_2)
   ATP + Ammonia + UTP => ADP + CTP + H+ + Phosphate  (cytosol)
   Genes: k141_14_67

7. Biomass reaction (Growth)
   0.000223 10-Formyltetrahydrofolate + 0.513689 L-Alanine + 0.000223 S-Adenosyl-L-methionine + 0.295792 L-Arginine + 0.241055 L-Asparagine + 0.241055 L-Aspartate + 54.1248 ATP + 0.005205 Calcium + 0.005205 Chloride + 0.000576 CoA + 0.0001 Co2+ + 0.133508 CTP + 0.000709 Copper + 0.09158 L-Cysteine + 0.026166 DATP + 0.027017 DCTP + 0.027017 DGTP + 0.026166 DTTP + 0.000223 FAD + 0.006715 Fe2+ + 0.007808 Iron (Fe3+) + 0.26316 L-Glutamine + 0.26316 L-Glutamate + 0.612638 Glycine + 0.215096 GTP + 48.6015 H2O + 0.094738 L-Histidine + 0.290529 L-Isoleucine + 0.195193 Potassium + 0.450531 L-Leucine + 0.343161 L-Lysine + 0.153686 L-Methionine + 0.008675 Magnesium + 0.000223 5,10-Methylenetetrahydrofolate + 0.000691 Manganese + 0.0001 Menaquinol 8 + 0.001831 NAD+ + 0.000447 NADP+ + 0.185265 L-Phenylalanine + 0.221055 L-Proline + 0.000223 Pyridoxal 5'-phosphate + 0.000223 Riboflavin C17H20N4O6 + 0.215792 L-Serine + 0.004338 Sulfate + 0.000223 5,6,7,8-Tetrahydrofolate + 0.000223 Thiamine diphosphate + 0.253687 L-Threonine + 0.056843 L-Tryptophan + 0.137896 L-Tyrosine + 0.1 Undecaprenyl-diphospho-N-acetylmuramoyl-(N-acetylglucosamine)-L-ala-D-glu-meso-2,6-diaminopimeloyl-D-ala-D-ala + 0.144104 UTP + 0.423162 L-Valine + 0.000341 Zinc => 53.95 ADP + 53.95 H+ + 53.9457 Phosphate + 0.773903 Diphosphate  (cytosol)

8. FGFT
   N2-Formyl-N1-(5-phospho-D-ribosyl)glycinamide + 2 H+ + 5,6,7,8-Tetrahydrofolate => N1-(5-Phospho-D-ribosyl)glycinamide + H2O + 5,10-Methenyltetrahydrofolate  (cytosol)
   Genes: k141_2_16 or k141_55_37

9. Fumarate reductase NADH (FRDx)
   Fumarate + H+ + NADH => NAD+ + Succinate  (cytosol)
   Genes: k141_2_105

10. Aldose 1 epimerase (GALM)
   D-Galactose <=> Alpha D galactose  (cytosol)
   Genes: k141_60_56

11. Galactokinase (GALK2)
   Alpha D galactose + ATP => ADP + Alpha-D-Galactose 1-phosphate + H+  (cytosol)
   Genes: k141_17_6

12. Glutamine synthetase (GLNS_1)
   ATP + L-Glutamate + Ammonia => ADP + L-Glutamine + Phosphate  (cytosol)
   Genes: k141_17_110

13. Glutamyl tRNA synthetase (GLUTRS_2)
   ATP + L-Glutamate + TRNA (Glu) => AMP + L-Glutamyl-tRNA(Glu) + Diphosphate  (cytosol)
   Genes: k141_60_57

14. Glycine oxidoreductase (NADH) (GOR1)
   Glyoxylate + 2 H+ + NADH + Ammonia => Glycine + H2O + NAD+  (cytosol)
   Genes: k141_59_60

15. Histidinol dehydrogenase (HISTDa_1)
   L-Histidinol + NAD+ => 2 H+ + L-Histidinal + NADH  (cytosol)
   Genes: k141_29_29

16. Histidinal dehydrogenase (HISTDb_1)
   H2O + L-Histidinal + NAD+ => H+ + L-Histidine + NADH  (cytosol)
   Genes: k141_29_29

17. 2C-methyl-D-erythritol 2,4 cyclodiphosphate dehydratase (FRDX) (MECDPDH3_syn)
   2-C-methyl-D-erythritol 2,4-cyclodiphosphate + 2 Reduced ferredoxin + H+ => 2 Oxidized ferredoxin + 1-hydroxy-2-methyl-2-(E)-butenyl 4-diphosphate + H2O  (cytosol)
   Genes: k141_48_489

18. NADH peroxidase (NADHPO), EC 1.11.1.1
   Hydrogen peroxide + H+ + NADH => 2 H2O + NAD+  (cytosol)
   Genes: k141_48_494 and k141_48_495

19. NADH oxidase (NOX), EC 1.6.3.1, 1.6.3.3
   H+ + NADH + O2 => Hydrogen peroxide + NAD+  (cytosol)
   Genes: k141_59_44

20. PDC
   2-(alpha-Hydroxyethyl)thiamine diphosphate <=> Acetaldehyde + Thiamine diphosphate  (cytosol)

21. Pyruvate acetaldehydetransferase (decarboxylating) (ACLSa_1)
   2 H+ + Pyruvate + Thiamine diphosphate => 2-(alpha-Hydroxyethyl)thiamine diphosphate + CO2  (cytosol)
   Genes: k141_32_32

22. 2-aceto-2-hydroxybutanoate synthase (ACHBS2)
   2-(alpha-Hydroxyethyl)thiamine diphosphate + 2-Oxobutanoate => (S)-2-Aceto-2-hydroxybutanoate + H+ + Thiamine diphosphate  (cytosol)
   Genes: k141_32_32

23. Acetolactate synthase (ACLSb_1)
   2-(alpha-Hydroxyethyl)thiamine diphosphate + Pyruvate => (S)-2-Acetolactate + H+ + Thiamine diphosphate  (cytosol)
   Genes: k141_32_32

24. Phosphonate hydrogenase (periplasm) (PPTHpp)
   H2O + Phosphonate => Hydrogen + Phosphate  (periplasm)
   Genes: k141_16_29

25. Prenyl transferase (PREN)
   Farnesyl diphosphate + 4 Isopentenyl diphosphate => All-trans-Heptaprenyl diphosphate + 4 Diphosphate  (cytosol)
   Genes: k141_50_297

26. Urease (UREA_1)
   H2O + Urea => CO2 + 2 Ammonia  (cytosol)

27. Anthranilate synthase (NH3) (ANSN)
   Chorismate + Ammonia => Anthranilate + H2O + Pyruvate  (cytosol)

28. L-alanine dehydrogenase (ALAD_L2)
   2 H+ + NADH + Ammonia + Pyruvate => L-Alanine + H2O + NAD+  (cytosol)
   Genes: k141_59_60

Genes: k141_32_32, k141_2_21, k141_2_22, k141_59_60, k141_48_239, k141_60_38, k141_14_67, k141_2_16, k141_55_37, k141_2_105, k141_17_6, k141_60_56, k141_17_110, k141_60_57, k141_29_29, k141_48_489, k141_48_494, k141_48_495, k141_59_44, k141_16_29, k141_50_297